Galactose metabolism in Lactiplantibacillus plantarum
Subsystem of Lactobacillus plantarum strain BLS41 (Tjmoutinho/Lactobacillus), a genome-scale metabolic model of Lactiplantibacillus plantarum. It holds 16 reactions and 22 genes.
The model file names no subsystems; reactions are grouped by the subsystem or pathway that their identifiers have in BiGG, VMH, KEGG or MetaCyc, so a group may be only a fragment of its pathway.

1. UDPglucose 4-epimerase, EC 5.1.3.2
   UDP-glucose <=> UDP-galactose  (cytosol)
   Genes: 1590_._468_._peg_._1787 or 1590_._468_._peg_._2516 or 1590_._468_._peg_._2951 or 1590_._468_._peg_._706

2. UDP-D-galactopyranose furanomutase, EC 5.4.99.9
   UDP-galactose <=> UDP-D-galacto-1,4-furanose  (cytosol)
   Genes: 1590_._468_._peg_._2930 or 1590_._468_._peg_._2984

3. UTP:alpha-D-galactose-1-phosphate uridylyltransferase, EC 2.7.7.10
   UTP + D-Galactose 1-phosphate <=> PPi + UDP-galactose  (cytosol)
   Genes: 1590_._468_._peg_._1786 or 1590_._468_._peg_._400

4. D-Galactose 6-phosphate ketol-isomerase, EC 5.3.1.26
   6-Phospho-D-galactose <=> D-Tagatose 6-phosphate  (cytosol)
   Genes: 1590_._468_._peg_._1841

5. UTP:D-Tagatose 6-phosphate 1-phosphotransferase, EC 2.7.1.11
   UTP + D-Tagatose 6-phosphate <=> UDP + H+ + D-Tagatose 1,6-biphosphate  (cytosol)
   Genes: 1590_._468_._peg_._2788 or 1590_._468_._peg_._3077

6. CTP:D-Tagatose 6-phosphate 1-phosphotransferase, EC 2.7.1.11
   CTP + D-Tagatose 6-phosphate <=> H+ + CDP + D-Tagatose 1,6-biphosphate  (cytosol)
   Genes: 1590_._468_._peg_._2788 or 1590_._468_._peg_._3077

7. ATP:D-tagatose-6-phosphate 1-phosphotransferase, EC 2.7.1.11, 2.7.1.144, 2.7.1.56
   ATP + D-Tagatose 6-phosphate <=> ADP + H+ + D-Tagatose 1,6-biphosphate  (cytosol)
   Genes: 1590_._468_._peg_._697 or 1590_._468_._peg_._479 or (1590_._468_._peg_._2788 or 1590_._468_._peg_._3077) or 1590_._468_._peg_._1788

8. ITP:D-Tagatose 6-phosphate 1-phosphotransferase, EC 2.7.1.11
   ITP + D-Tagatose 6-phosphate <=> H+ + IDP + D-Tagatose 1,6-biphosphate  (cytosol)
   Genes: 1590_._468_._peg_._2788 or 1590_._468_._peg_._3077

9. Galactitol-1-phosphate:NAD oxidoreductase, EC 1.1.1.-, 1.1.1.251
   NAD + Galactitol 1-phosphate <=> NADH + H+ + D-Tagatose 6-phosphate  (cytosol)
   Genes: 1590_._468_._peg_._1833 or 1590_._468_._peg_._1833

10. a-galactosidase (stachyose), EC 3.2.1.22
   H2O + Stachyose => Galactose + Melitose  (cytosol)
   Genes: 1590_._468_._peg_._1791

11. melibiose galactohydrolase, EC 3.2.1.22
   H2O + Melibiose <=> D-Glucose + Galactose  (cytosol)
   Genes: 1590_._468_._peg_._1791

12. ATP:D-galactose 1-phosphotransferase, EC 2.7.1.6
   ATP + Galactose <=> ADP + H+ + D-Galactose 1-phosphate  (cytosol)
   Genes: 1590_._468_._peg_._1788

13. Raffinose galactohydrolase, EC 3.2.1.22
   H2O + Melitose => Sucrose + Galactose  (cytosol)
   Genes: 1590_._468_._peg_._1791

14. sucrose glucohydrolase, EC 3.2.1.10, 3.2.1.20, 3.2.1.48
   H2O + Sucrose => D-Glucose + D-Fructose  (cytosol)
   Genes: (1590_._468_._peg_._1898 or 1590_._468_._peg_._2102 or 1590_._468_._peg_._2116 or 1590_._468_._peg_._2119) or 1590_._468_._peg_._1902

15. 2-dehydro-3-deoxy-D-galactonate-6-phosphate D-glyceraldehyde-3-phosphate-lyase (pyruvate-forming), EC 4.1.2.21, 4.1.2.55
   2-Dehydro-3-deoxy-D-galactonate 6-phosphate <=> Pyruvate + Glyceraldehyde3-phosphate  (cytosol)
   Genes: 1590_._468_._peg_._1653

16. rxn03838, EC 3.2.1.22
   H2O + Manninotriose => Galactose + Melibiose  (cytosol)
   Genes: 1590_._468_._peg_._1791

Genes: 1590_._468_._peg_._2788, 1590_._468_._peg_._3077, 1590_._468_._peg_._697, 1590_._468_._peg_._479, 1590_._468_._peg_._1788, 1590_._468_._peg_._1787, 1590_._468_._peg_._2516, 1590_._468_._peg_._2951, 1590_._468_._peg_._706, 1590_._468_._peg_._1898, 1590_._468_._peg_._2102, 1590_._468_._peg_._2116, 1590_._468_._peg_._2119, 1590_._468_._peg_._1902, 1590_._468_._peg_._2930, 1590_._468_._peg_._2984, 1590_._468_._peg_._1841, 1590_._468_._peg_._1791, 1590_._468_._peg_._1833, 1590_._468_._peg_._1786, 1590_._468_._peg_._400, 1590_._468_._peg_._1653